Glyoxylate and dicarboxylate metabolism in Campylobacter jejuni subsp jejuni 60004
Subsystem of AGORA2 Campylobacter jejuni subsp jejuni 60004, a genome-scale metabolic model of Campylobacter jejuni subsp jejuni 60004, version 2.01. It holds 7 reactions and 8 genes.

- Formate + NAD+ → CO2 + NADH in the cytosol. Formate Dehydrogenase (EC 1.2.1.2), encoded by CJE11_RS01500. Rhea 15988; KEGG R00519; MetaNetX MNXR99475.
- Formamide ⇌ hydrogen cyanide + H2O in the cytosol. Formamide hydro-lyase, encoded by CJE11_RS04765 or CJE11_RS04770.
- glycolaldehyde + H2O + NAD+ ⇌ glycolate + 2 H+ + NADH in the cytosol. Glycolaldehyde dehydrogenase (EC 1.2.1.21), encoded by CJE11_RS04735. MetaNetX MNXR2565.
- glycolate + O2 → glyoxylate + Hydrogen peroxide in the cytosol. Glycolate oxidase (EC 1.1.3.15), encoded by CJE11_RS01845. Rhea 25314; KEGG R00475; MetaNetX MNXR100338.
- glyoxylate + H2O + NAD+ → 2 H+ + NADH + oxalate(2-) in the cytosol. Glyoxylate Oxidase, encoded by WP_002874345.1. MetaNetX MNXR100304.
- CoA + glyoxylate + NADP+ ⇌ NADPH + oxalyl-CoA in the cytosol. Glyoxylate:NADP+ oxidoreductase (CoA-oxalylating), encoded by WP_002803271.1 or WP_002874622.1.
- O2 + (S)-2-Hydroxy acid ⇌ 2-Oxocarboxylate + Hydrogen peroxide in the cytosol. (S)-2-Hydroxy-acid:oxygen 2-oxidoreductase, encoded by CJE11_RS01845.

Genes: CJE11_RS01500, CJE11_RS04765, CJE11_RS04770, CJE11_RS04735, WP_002874345.1, WP_002803271.1, WP_002874622.1, CJE11_RS01845